Starch and sucrose metabolism in Eisenbergiella tayi
Subsystem of 1432052.3 (emmamglass/ProbioticsAndWomensHealth), a genome-scale metabolic model of Eisenbergiella tayi. It holds 19 reactions and 80 genes.
The model file names no subsystems; reactions are grouped by the subsystem or pathway that their identifiers have in BiGG, VMH, KEGG or MetaCyc, so a group may be only a fragment of its pathway.
Gene identifiers with a prefix, such as pmq:PM3016_1357, appear to be sequence matches in KEGG and can belong to other species.

1. D-Glucoside glucohydrolase, EC 3.2.1.21
   D-Glucoside + H2O ⇌ ROH + D-Glucose  (cytosol)
   Genes: pmq:PM3016_1357 or rob:CK5_07370 or csr:Cspa_c47760 or roc:HF520_04315 or bpro:PMF13cell1_01365 or byl:A4V09_22630 or byl:A4V09_02100 or dth:DICTH_1614 or cpy:Cphy_3329 or now:GBF35_11770 or rix:RO1_07100 or taz:TREAZ_2128 or mfol:DXT68_14260 or tco:Theco_1034 or anr:Ana3638_11005 or anr:Ana3638_22670 or tmt:Tmath_0390 or dpr:Despr_2682 or lpk:LACPI_0678 or paee:R70331_11695 or pfla:Pflav_048140 or cbei:LF65_01627 or noa:BKM31_32915 or cbei:LF65_04257

2. Alpha,Alpha-Trehalase (Vacuolar), EC 3.2.1.28
   H2O + TRHL ⇌ 2 D-Glucose  (cytosol)
   Genes: vbc:C5Q97_00755 or zga:ZOBELLIA_239 or aza:AZKH_2673 or msv:Mesil_0668

3. Cellobiose Glucohydrolase, EC 3.2.1.21
   CELB + H2O ⇌ 2 beta-D-Glucose  (cytosol)
   Genes: pmq:PM3016_1357 or rob:CK5_07370 or csr:Cspa_c47760 or roc:HF520_04315 or bpro:PMF13cell1_01365 or byl:A4V09_22630 or byl:A4V09_02100 or dth:DICTH_1614 or cpy:Cphy_3329 or now:GBF35_11770 or rix:RO1_07100 or taz:TREAZ_2128 or mfol:DXT68_14260 or tco:Theco_1034 or anr:Ana3638_11005 or anr:Ana3638_22670 or tmt:Tmath_0390 or dpr:Despr_2682 or lpk:LACPI_0678 or paee:R70331_11695 or pfla:Pflav_048140 or cbei:LF65_01627 or noa:BKM31_32915 or cbei:LF65_04257

4. Isomaltose 6-alpha-D-glucanohydrolase, EC 3.2.1.10
   Brachiose + H2O ⇌ beta-D-Glucose + ALPHA-D-GLUCOSE  (cytosol)
   Genes: csh:Closa_0872 or cpy:Cphy_2342 or rto:RTO_06750 or hsd:SD1D_0676

5. Cellobiose:Phosphate Alpha-D-Glucosyltransferase, EC 2.4.1.20
   Glucose-1-phosphate + beta-D-Glucose → beta-Cellobiose + Phosphate  (cytosol)
   Genes: bpb:bpr_I2447

6. Alpha,Alpha-Trehalose-6-Phosphate Phosphoglucohydrolase, EC 3.2.1.122
   Trehalose 6-phosphate + H2O ⇌ ALPHA-D-GLUCOSE + 6-O-phosphonato-alpha-D-glucopyranose  (cytosol)
   Genes: arf:AR1Y2_0654

7. maltose glucohydrolase, EC 3.2.1.20
   Maltose + H2O ⇌ 2 ALPHA-D-GLUCOSE  (cytosol)
   Genes: gwc:GWCH70_0704 or hor:Hore_03670 or tsu:Tresu_1374 or bpro:PMF13cell1_02494 or ppsc:EHS13_02390 or prn:BW723_07050 or fpa:FPR_07280 or bif:N288_07385 or gsr:GS3922_12440 or pbu:L21SP3_01632 or stha:NCTC11429_00104 or aft:BBF96_01660

8. R06088, EC 3.2.1.20, 3.2.1.26, 3.2.1.48
   H2O + Sucrose ⇌ FRUCTOSE + ALPHA-D-GLUCOSE  (cytosol)
   Genes: gwc:GWCH70_0704 or kpj:N559_3834 or mhd:Marky_0902 or hor:Hore_03670 or tsu:Tresu_1374 or cdy:F3K33_19785 or bpro:PMF13cell1_02494 or ppsc:EHS13_02390 or prn:BW723_07050 or fpa:FPR_07280 or bif:N288_07385 or pri:PRIO_2595 or gsr:GS3922_12440 or byl:A4V09_22405 or paen:P40081_19360 or len:LEP3755_57670 or pbu:L21SP3_01632 or stha:NCTC11429_00104 or fpn:ABE65_011330 or pjd:Pjdr2_6160 or ruk:A4V00_03520 or cale:FDN13_04235 or aft:BBF96_01660

9. Hexokinase, EC 2.7.1.1, 2.7.1.4
   ATP + FRUCTOSE ⇌ ADP + H+ + 6-O-phosphonato-beta-D-fructofuranose  (cytosol)
   Genes: rob:CK5_23610

10. Udp-Glucose:D-Fructose-6-Phosphate 2-Alpha-D-Glucosyltransferase, EC 2.4.1.14
   UDP-glucose + 6-O-phosphonato-beta-D-fructofuranose ⇌ UDP + 6-Phosphosucrose  (cytosol)
   Genes: tme:Tmel_0533

11. Beta-Fructofuranosidase, EC 3.2.1.26
   6-Phosphosucrose + H2O ⇌ D-glucose-6-phosphate + D-Fructose  (cytosol)
   Genes: kpj:N559_3834 or mhd:Marky_0902 or cdy:F3K33_19785 or pri:PRIO_2595 or byl:A4V09_22405 or paen:P40081_19360 or len:LEP3755_57670 or fpn:ABE65_011330 or pjd:Pjdr2_6160 or ruk:A4V00_03520 or cale:FDN13_04235

12. Sucrose:Phosphate Alpha-D-Glucosyltransferase, EC 2.4.1.7
   Phosphate + Sucrose ⇌ D-Fructose + Glucose-1-phosphate  (cytosol)
   Genes: rix:RO1_31240 or ssu:SSU05_1555

13. Adenosine Diphosphate Glucose Pyrophosphorylase, EC 2.7.7.27
   ATP + Glucose-1-phosphate → ADPglucose + PPi  (cytosol)
   Genes: bpb:bpr_I0290 or bhan:CGC63_14225 or cbol:CGC65_18665 or bprs:CK3_33850 or spon:HME9304_00711

14. 1,4-alpha-D-Glucan:orthophosphate alpha-D-glucosyltransferase, EC 2.4.1.1
   Amylose + Glucose-1-phosphate ⇌ Starch + Phosphate  (cytosol)
   Genes: scd:Spica_1282 or bpro:PMF13cell1_01432 or cts:Ctha_0907 or bhu:bhn_I0657 or agv:OJF2_68300 or bhan:CGC63_00850 or let:O77CONTIG1_04657

15. R06212, EC 2.7.1.69
   Sucrose + Protein N-pros-phosphohistidine ⇌ 6-Phosphosucrose + Protein histidine  (cytosol)
   Genes: cpat:CLPA_c29830

16. rxn11965, EC 2.7.1.69
   TRHL + Protein N-pros-phosphohistidine ⇌ Trehalose 6-phosphate + Protein histidine  (cytosol)
   Genes: arf:AR1Y2_0653 or bhu:bhn_I0147

17. Protein-N(pai)-phosphohistidine:sugar N(pai)-phosphotransferase, EC 2.7.1.69
   Maltose + Protein N-pros-phosphohistidine ⇌ maltose-6-phosphate + Protein histidine  (cytosol)
   Genes: bhu:bhn_I0147

18. beta-D-Glucose 1-phosphate 1,6-phosphomutase, EC 5.4.2.6
   beta-D-Glucose 1-phosphate ⇌ beta-D-Glucose 6-phosphate  (cytosol)
   Genes: aarg:Aargi30884_05980 or cbei:LF65_01915 or stc:str0379

19. UDP glucuronic epimerase, EC 5.1.3.6
   UDPglucuronate ⇌ UDPgalacturonate  (cytosol)
   Genes: cbol:CGC65_21585

Genes: arf:AR1Y2_0654, pmq:PM3016_1357, rob:CK5_07370, csr:Cspa_c47760, roc:HF520_04315, bpro:PMF13cell1_01365, byl:A4V09_22630, byl:A4V09_02100, dth:DICTH_1614, cpy:Cphy_3329, now:GBF35_11770, rix:RO1_07100, taz:TREAZ_2128, mfol:DXT68_14260, tco:Theco_1034, anr:Ana3638_11005, anr:Ana3638_22670, tmt:Tmath_0390, dpr:Despr_2682, lpk:LACPI_0678, paee:R70331_11695, pfla:Pflav_048140, cbei:LF65_01627, noa:BKM31_32915, cbei:LF65_04257, gwc:GWCH70_0704, hor:Hore_03670, tsu:Tresu_1374, bpro:PMF13cell1_02494, ppsc:EHS13_02390, prn:BW723_07050, fpa:FPR_07280, bif:N288_07385, gsr:GS3922_12440, pbu:L21SP3_01632, stha:NCTC11429_00104, aft:BBF96_01660, kpj:N559_3834, mhd:Marky_0902, cdy:F3K33_19785, pri:PRIO_2595, byl:A4V09_22405, paen:P40081_19360, len:LEP3755_57670, fpn:ABE65_011330, pjd:Pjdr2_6160, ruk:A4V00_03520, cale:FDN13_04235, bpb:bpr_I0290, bhan:CGC63_14225, cbol:CGC65_18665, bprs:CK3_33850, spon:HME9304_00711, csh:Closa_0872, cpy:Cphy_2342, rto:RTO_06750, hsd:SD1D_0676, bpb:bpr_I2447, rix:RO1_31240, ssu:SSU05_1555, arf:AR1Y2_0653, bhu:bhn_I0147, scd:Spica_1282, bpro:PMF13cell1_01432, cts:Ctha_0907, bhu:bhn_I0657, agv:OJF2_68300, bhan:CGC63_00850, let:O77CONTIG1_04657, aarg:Aargi30884_05980, cbei:LF65_01915, stc:str0379, rob:CK5_23610, cbol:CGC65_21585, vbc:C5Q97_00755, zga:ZOBELLIA_239, aza:AZKH_2673, msv:Mesil_0668, cpat:CLPA_c29830, tme:Tmel_0533